Nucleotide Metabolism in Leuconostoc gelidum subsp gasicomitatum LMG 18811 type strain LMG 18811
Subsystem of EMBL GEMs Leuconostoc gelidum subsp gasicomitatum LMG 18811 type strain LMG 18811, a genome-scale metabolic model of Leuconostoc gelidum subsp gasicomitatum LMG 18811 type strain LMG 18811. It holds 3 reactions and 3 genes.
The model file names no subsystems; reactions are grouped by the subsystem or pathway that their identifiers have in BiGG, VMH, KEGG or MetaCyc, so a group may be only a fragment of its pathway.

1. Adenylate kinase (Inorganic triphosphate) (ADK2), EC 2.7.4.3
   AMP + Inorganic triphosphate <-> ADP + Diphosphate  (cytosol)
   Genes: WP_010391461.1

2. CMP deaminase (CMPDAi), EC 3.5.4.12
   CMP + H+ + H2O -> Ammonium + UMP  (cytosol)
   Genes: WP_010384616.1

3. CTP synthase  NH3 (CTPS1), EC 6.3.4.2
   ATP + Ammonium + UTP -> ADP + CTP + 2 H+ + Phosphate  (cytosol)
   Genes: WP_013231298.1

Genes: WP_010391461.1, WP_010384616.1, WP_013231298.1